n-Phenylalkanoic acid degradation in Shewanella oneidensis
Subsystem of Shewanella_oneidensis_MR-1_SEED_model (yw595/SEED), a genome-scale metabolic model of Shewanella oneidensis. It holds 8 reactions and 9 genes.

reaction | equation | compartment | EC | gene rule | PMID
rxn03248: Hexanoyl-CoA:acetyl-CoA C-acyltransferase | Acetyl-CoA + Hexanoyl-CoA <-> CoA + 3-Oxooctanoyl-CoA | cytosol | 2.3.1.16 | (peg.1612) or (peg.20) or (peg.2983) | -
rxn06510: Lauroyl-CoA:acetyl-CoA C-acyltransferase | Acetyl-CoA + Lauroyl-CoA <-> CoA + 3-Oxotetradecanoyl-CoA | cytosol | 2.3.1.16 | (peg.1612) or (peg.20) or (peg.2983) | -
rxn00947: Palmitate:CoA ligase (AMP-forming) | ATP + CoA + H+ + Palmitate -> PPi + AMP + Palmitoyl-CoA | cytosol | 6.2.1.3 | (peg.1674) or (peg.1891) or (peg.2480) or (peg.344) or (peg.3550) or (peg.75) | -
rxn02804: myristoyl-CoA:acetylCoA C-myristoyltransferase | Acetyl-CoA + Myristoyl-CoA <-> CoA + 3-Oxopalmitoyl-CoA | cytosol | 2.3.1.16 | (peg.1612) or (peg.20) or (peg.2983) | -
rxn00874: Acetyl-CoA:acetyl-CoA C-acetyltransferase | Acetyl-CoA + Butyryl-CoA <-> CoA + 3-Oxohexanoyl-CoA | cytosol | 2.3.1.9 | (peg.1612) or (peg.20) or (peg.2983) | -
rxn03243: Decanoyl-CoA:acetyl-CoA C-acyltransferase | Acetyl-CoA + Decanoyl-CoA <-> CoA + 3-Oxododecanoyl-CoA | cytosol | 2.3.1.16 | (peg.1612) or (peg.20) or (peg.2983) | -
rxn00178: Acetyl-CoA:acetyl-CoA C-acetyltransferase | 2 Acetyl-CoA <-> CoA + Acetoacetyl-CoA | cytosol | 2.3.1.9 | (peg.1612) or (peg.20) or (peg.2983) | -
rxn02680: Octanoyl-CoA:acetyl-CoA C-acyltransferase | Acetyl-CoA + Octanoyl-CoA <-> CoA + 3-Oxodecanoyl-CoA | cytosol | 2.3.1.16 | (peg.1612) or (peg.20) or (peg.2983) | -

Genes: peg.1612, peg.20, peg.2983, peg.1674, peg.1891, peg.2480, peg.344, peg.3550, peg.75